Vitamin B2 metabolism in Lactobacillus iners LEAF 2053A b
Subsystem of AGORA2 Lactobacillus iners LEAF 2053A b, a genome-scale metabolic model of Lactobacillus iners LEAF 2053A b, version 2.01. It holds 6 reactions and 10 genes.
Reactions are grouped by the subsystem they have in other AGORA2 strains.

1. diaminohydroxyphosphoribosylaminopyrimidine deaminase (DHPPDA), EC 3.5.4.26
   2,5-Diamino-6-hydroxy-4-(5-phosphoribosylamino)-pyrimidine + H2O + H+ → 5-Amino-6-(5-phosphoribosylamino)uracil + Ammonium  (cytoplasm)
   Genes: HMPREF9216_RS02315
   MetaNetX MNXR82287

2. Ferroxidase (FERO), EC 1.16.3.1
   4 Fe2+ + 4 H+ + O2 → 4 Fe3+ + 2 H2O  (cytoplasm)
   Genes: HMPREF9216_RS00530
   MetaNetX MNXR2250

3. GTP diphosphokinase (GTPDPK), EC 2.7.6.5
   ATP + GTP → AMP + Guanosine 3-diphosphate 5-triphosphate + H+  (cytoplasm)
   Genes: HMPREF9216_RS05530 or HMPREF9216_RS05525 or WP_006729548.1 or HMPREF9216_RS01265 or WP_006735114.1
   MetaNetX MNXR69192

4. Riboflavin Kinase (RBFK), EC 2.7.1.26
   ATP + Riboflavin → ADP + FMN + H+  (cytoplasm)
   Genes: 879301.3.1204_17_19.peg
   KEGG R00549; MetaNetX MNXR103429

5. FMN Adenylyltransferase (FMNAT), EC 2.7.7.2
   ATP + FMN + H+ → FAD + Diphosphate  (cytoplasm)
   Genes: 879301.3.1204_17_19.peg
   Rhea 17240; KEGG R00161; MetaNetX MNXR95501

6. FMN reductase (FMNRx), EC 1.5.1.29
   FMN + H+ + NADH → Reduced FMN + NAD+  (cytoplasm)
   Genes: G6Z82_RS00460 or WP_006729735.1
   MetaNetX MNXR69003